NAD biosynthesis I (from aspartate) in Pseudomonas putida KT2440
Subsystem of RA11 (SystemsBioinformatics/pub-data), a genome-scale metabolic model of Pseudomonas putida KT2440. It holds 6 reactions and 5 genes.

- L-aspartate + oxygen => hydrogen peroxide + 2-iminosuccinate + H+ in the system. L-aspartate oxidase (EC 1.4.3.16), encoded by PP_1426.
- glycerone phosphate + 2-iminosuccinate => phosphate + quinolinate + 2 H2O in the system. quinolinate synthase (EC 2.5.1.72), encoded by PP_1231.
- 2 H+ + 5-phospho-alpha-D-ribose 1-diphosphate + quinolinate => CO2 + beta-nicotinate D-ribonucleotide + diphosphate in the system. quinolinate phosphoribosyltransferase (decarboxylating);nicotinate-nucleotide pyrophosphorylase;quinolinate phosphoribosyl transferase (decarboxylating) (EC 2.4.2.19), encoded by PP_0787.
- ATP + beta-nicotinate D-ribonucleotide + H+ => nicotinate adenine dinucleotide + diphosphate in the system. nicotinamide mononucleotide adenylyltransferase;nicotinate nucleotide adenylyltransferase;nicotinate mononucleotide adenylyltransferase;nicotinate-mononucleotide adenylyltransferase (EC 2.7.7.18), encoded by PP_4810.
- ATP + nicotinate adenine dinucleotide + L-glutamine + H2O => AMP + L-glutamate + NAD+ + diphosphate + H+ in the system. NAD+ synthetase, glutamine dependent;glutamine-dependent NAD synthase;glutamine-dependent NAD(+) synthetase;NAD synthetase (glutamine dependent) (EC 6.3.5.1), encoded by PP_4869.
- ammonium + ATP + nicotinate adenine dinucleotide => AMP + NAD+ + diphosphate + H+ in the system. NAD+ synthetase, NH3-dependent (EC 6.3.1.5), encoded by PP_4869.

Genes: PP_0787, PP_4810, PP_4869, PP_1426, PP_1231